L-homoserine biosynthesis in an organism or community that the file does not name
Subsystem of NM10 (wtscott31/megasphaera-mjr8396c-gem), a genome-scale metabolic model of an organism or community that the file does not name. It holds 4 reactions and 3 genes.

- ATP + L-Aspartate <-> ADP + 4-Phospho-L-aspartate in the cytosol. ATP:L-aspartate 4-phosphotransferase (EC 2.7.2.4), encoded by APHY01000035_1_81.
- Phosphate + NADP + L-Aspartate4-semialdehyde <-> H+ + NADPH + 4-Phospho-L-aspartate in the cytosol. L-Aspartate-4-semialdehyde:NADP+ oxidoreductase (phosphorylating) (EC 1.2.1.11), encoded by APHY01000020_1_36.
- H+ + NADH + L-Aspartate4-semialdehyde -> NAD + L-Homoserine in the cytosol. L-Homoserine:NAD+ oxidoreductase (EC 1.1.1.3), encoded by APHY01000065_1_15.
- H+ + NADPH + L-Aspartate4-semialdehyde -> NADP + L-Homoserine in the cytosol. L-Homoserine:NADP+ oxidoreductase (EC 1.1.1.3), encoded by APHY01000065_1_15.

Genes: APHY01000035_1_81, APHY01000065_1_15, APHY01000020_1_36